miBC2022_Adlercreutzia_murintestinalis_DSM112345-draft (thh32/MiMiC2): L-proline biosynthesis I
Organism: an organism or community that the file does not name
3 reactions and 2 genes.

1. ATP:L-glutamate 5-phosphotransferase (rxn00179_c0), EC 2.7.2.11
   ATP + L-Glutamate <=> ADP + L-Glutamyl 5-phosphate  (cytosol)
   Genes: NODE_17_length_55302_cov_15.237284_26310_27413

2. L-glutamate-5-semialdehyde:NADP+ 5-oxidoreductase (phosphorylating) (rxn02373_c0), EC 1.2.1.41
   H+ + NADPH + L-Glutamyl 5-phosphate => Phosphate + NADP + L-Glutamate5-semialdehyde  (cytosol)
   Genes: NODE_17_length_55302_cov_15.237284_27449_28720

3. (S)-4-Amino-5-oxopentanoate:NADP+ 5-oxidoreductase (rxn02990_c0), EC 1.2.1.41
   NADPH + L-Glutamyl 1-phosphate => Phosphate + NADP + L-Glutamate1-semialdehyde  (cytosol)
   Genes: NODE_17_length_55302_cov_15.237284_27449_28720

Genes: NODE_17_length_55302_cov_15.237284_26310_27413, NODE_17_length_55302_cov_15.237284_27449_28720